Organism: Bacteroides sp. D20
Category: Metabolite Pathway / Metabolic
Propagated by homology from SMP0001065

Summary:
Phospholipids are membrane components in E. coli. The major phospholipids of E. coli are phosphatidylethanolamine, phosphatidylglycerol, and cardiolipin. All phospholipids contain sn-glycerol-3-phosphate esterified with fatty acids at the sn-1 and sn-2 positions. The reaction starts from a glycerone phosphate (dihydroxyacetone phosphate) produced in glycolysis. The glycerone phosphate is transformed into an sn-glycerol 3-phosphate (glycerol 3 phosphate) by NADPH-driven glycerol-3-phosphate dehydrogenase. sn-Glycerol 3-phosphate is transformed to a 1-acyl-sn-glycerol 3-phosphate (lysophosphatidic acid). This can be achieved by an sn-glycerol-3-phosphate acyltransferase that interacts either with a long-chain acyl-CoA or with an acyl-[acp]. The 1-acyl-sn-glycerol 3-phosphate is transformed into a 1,2-diacyl-sn-glycerol 3-phosphate (phosphatidic acid) through a 1-acylglycerol-3-phosphate O-acyltransferase. This compound is then converted into a CPD-diacylglycerol through a CTP phosphatidate cytididyltransferase. CPD-diacylglycerol can be transformed either into an L-1-phosphatidylserine or an L-1-phosphatidylglycerol-phosphate through a phosphatidylserine synthase or a phosphatidylglycerophosphate synthase, respectively. The L-1-phosphatidylserine transforms into L-1-phosphatidylethanolamine through a phosphatidylserine decarboxylase. On the other hand, L-1-phosphatidylglycerol-phosphate gets transformed into an L-1-phosphatidyl-glycerol through a phosphatidylglycerophosphatase. These 2 products combine to produce a cardiolipin and an ethanolamine. The L-1 phosphatidyl-glycerol can also interact with cardiolipin synthase resulting in a glycerol and a cardiolipin.

Proteins:
Glycerol-3-phosphate dehydrogenase; 1-acyl-sn-glycerol-3-phosphate acyltransferase; Phosphatidate cytidylyltransferase; Cardiolipin synthase; CDP-diacylglycerol--serine O-phosphatidyltransferase; Phosphatidylglycerophosphatase A; Pyruvate dehydrogenase

Genes in the diagram:
DXD78_13855, DXD78_20510, DXD78_02100, DXD78_01025, cls, DXD78_01785, pssA, DXD78_09230, DXD78_01970

Metabolites:
acyl-[acp] ; a holo-[acyl-carrier protein]; Carbon dioxide; CDP-DG(14:0/18:1(9Z)); CDP-DG(19:0cycw7/14:0); CL(14:0/18:1(9Z)/19:0cycw7/14:0); Coenzyme A; Cytidine monophosphate; Cytidine triphosphate; Dihydroxyacetone phosphate; Ethanolamine; Glycerol; Glycerol 3-phosphate; Hydrogen Ion; L-Serine; LysoPA(14:0/0:0); NADP; NADPH; Oleoyl-CoA; PA(14:0/18:1(9Z)); PE(14:0/18:1(9Z)); PG(14:0/18:1(9Z)); PG(19:0cycw7/14:0); PGP(19:0cycw7/14:0); Phosphate; Protein; PS(14:0/18:1(9Z)); Pyrophosphate; Tetradecanoyl-CoA ; Water

Reactions among these elements:
1. PG(19:0cycw7/14:0) + PG(14:0/18:1(9Z)) => Glycerol + CL(14:0/18:1(9Z)/19:0cycw7/14:0); catalysed by cardiolipin synthase
2. LysoPA(14:0/0:0) + Oleoyl-CoA => Coenzyme A + PA(14:0/18:1(9Z)); catalysed by 1-Acyl-sn-glycerol-3-phosphate acyltransferase
3. PA(14:0/18:1(9Z)) + Hydrogen Ion + Cytidine triphosphate => Pyrophosphate + CDP-DG(14:0/18:1(9Z)); catalysed by Phosphatidate cytidylyltransferase

Pathway: Phospholipid Biosynthesis CL(14:0/18:1(9Z)/19:0cycw7/14:0) (SMP0647298)